AGORA2 Rothia mucilaginosa NUM Rm6536, a genome-scale metabolic model of Rothia mucilaginosa NUM Rm6536: subsystems with one or two reactions

1. 5aizc decarboxylase, EC 4.1.1.21
   5-amino-1-(5-phospho-D-ribosyl)imidazole-4-carboxylate + H+ => 5-amino-1-(5-phospho-D-ribosyl)imidazole + CO2  (cytosol)
   Genes: (Rothia_mucilaginosa_NUM_Rm6536__.RAST.CDS.413 and Rothia_mucilaginosa_NUM_Rm6536__.RAST.CDS.412) or Rothia_mucilaginosa_NUM_Rm6536__.RAST.CDS.412 or Rothia_mucilaginosa_NUM_Rm6536__.RAST.CDS.413
2. Xanthine phosphoribosyltransferase, reversible, EC 2.4.2.22, 2.4.2.8
   Diphosphate + Xanthosine 5-phosphate <=> 5-Phospho-alpha-D-ribose 1-diphosphate + Xanthine  (cytosol)
   Genes: Rothia_mucilaginosa_NUM_Rm6536__.RAST.CDS.897
Subsystem: Purine catabolism

1. L-arabinitol:NADP oxidoreductase, EC 1.1.1.21
   L-arabinitol + NADP+ <=> L-arabinose + H+ + NADPH  (cytosol)
   Genes: Rothia_mucilaginosa_NUM_Rm6536__.RAST.CDS.463
Subsystem: Pentose and glucuronate interconversions

1. Acetyl Coenzyme A Acp Transacylase, EC 2.3.1.38
   acyl carrier protein + Acetyl-CoA <=> Acetyl-ACP + CoA  (cytosol)
   Genes: Rothia_mucilaginosa_NUM_Rm6536__.RAST.CDS.29 and Rothia_mucilaginosa_NUM_Rm6536__.RAST.CDS.31
2. Malonyl Coenzyme A-Acp Transacylase, EC 2.3.1.85
   acyl carrier protein + Malonyl-CoA <=> CoA + Malonyl-[acyl-carrier protein]  (cytosol)
   Genes: Rothia_mucilaginosa_NUM_Rm6536__.RAST.CDS.32
Subsystem: Fatty acid oxidation

1. Alanyl Aminopeptidase (Cys-Gly), EC 3.4.11.1, 3.4.11.2, 3.4.11.23, 3.4.13.-, 3.4.13.18
   L-cysteinylglycine + H2O => L-cysteine + Glycine  (cytosol)
   Genes: (Rothia_mucilaginosa_NUM_Rm6536__.RAST.CDS.1210 or Rothia_mucilaginosa_NUM_Rm6536__.RAST.CDS.170) or Rothia_mucilaginosa_NUM_Rm6536__.RAST.CDS.1423 or (Rothia_mucilaginosa_NUM_Rm6536__.RAST.CDS.1531 or Rothia_mucilaginosa_NUM_Rm6536__.RAST.CDS.1725)
2. Gamma-glutamyltransferase, EC 2.3.2.2
   L-cysteinylglycine + L-glutamate => Reduced glutathione + H2O  (cytosol)
Subsystem: Glutathione metabolism

1. biotin-carboxyl-carrier-protein:carbon-dioxide ligase (ADP-forming)
   Holocarboxylase (biotin covalent bound to Lys residue of apoC) + ATP + Bicarbonate => ADP + Carboxybiotin-carboxyl-carrier protein + H+ + phosphate  (cytosol)
   Genes: Rothia_mucilaginosa_NUM_Rm6536__.RAST.CDS.344 and Rothia_mucilaginosa_NUM_Rm6536__.RAST.CDS.355 and Rothia_mucilaginosa_NUM_Rm6536__.RAST.CDS.355 and unknown gene
Subsystem: Biotin metabolism

1. DUTP Diphosphatase, EC 3.6.1.-, 3.6.1.23, 3.6.1.9
   dUTP + H2O => dUMP + H+ + Diphosphate  (cytosol)
   Genes: Rothia_mucilaginosa_NUM_Rm6536__.RAST.CDS.102
Subsystem: Pyrimidine catabolism

1. Glucose-1-Phosphate Thymidylyltransferase, EC 2.7.7.24
   dTTP + D-Glucose 1-phosphate + H+ => dTDP-glucose(2-) + Diphosphate  (cytosol)
   Genes: Rothia_mucilaginosa_NUM_Rm6536__.RAST.CDS.378
2. DTDPglucose 4, 6-Dehydratase, EC 4.2.1.46
   dTDP-glucose(2-) => dTDP-4-dehydro-6-deoxy-alpha-D-glucose(2-) + H2O  (cytosol)
   Genes: Rothia_mucilaginosa_NUM_Rm6536__.RAST.CDS.377
Subsystem: Nucleotide sugar metabolism

1. glutamyl-tRNA reductase, EC 1.2.1.70
   L-Glutamyl-tRNA(Glu) + H+ + NADPH => L-Glutamate 1-semialdehyde + NADP+ + tRNA (Glu)  (cytosol)
   Genes: Rothia_mucilaginosa_NUM_Rm6536__.RAST.CDS.1326
2. Glutamyl-tRNA synthetase, EC 6.1.1.17
   ATP + L-glutamate + tRNA (Glu) => AMP + L-Glutamyl-tRNA(Glu) + Diphosphate  (cytosol)
   Genes: Rothia_mucilaginosa_NUM_Rm6536__.RAST.CDS.1453
Subsystem: tRNA Charging

1. Carboxylic Acid Dissociation, EC 4.2.1.1
   CO2 + H2O <=> H+ + Bicarbonate  (cytosol)
   Genes: Rothia_mucilaginosa_NUM_Rm6536__.RAST.CDS.416
Subsystem: Miscellaneous

1. isochorismatase, EC 3.3.2.1
   H2O + Isochorismate => 2,3-Dihydro-2,3-dihydroxybenzoate + Pyruvate  (cytosol)
   Genes: Rothia_mucilaginosa_NUM_Rm6536__.RAST.CDS.1534
Subsystem: Biosynthesis of siderophore group nonribosomal peptides

1. Inorganic Diphosphatase, EC 3.6.1.1
   H2O + Diphosphate => H+ + 2 phosphate  (cytosol)
   Genes: Rothia_mucilaginosa_NUM_Rm6536__.RAST.CDS.888
Subsystem: Oxidative phosphorylation

1. raffinose hydrolyzing enzyme, EC 3.2.1.26
   H2O + Raffinose => D-Fructose + Melibiose  (cytosol)
   Genes: Rothia_mucilaginosa_NUM_Rm6536__.RAST.CDS.1155
2. sucrose hydrolyzing enzyme, EC 3.2.1.26
   H2O + Sucrose => D-Fructose + D-glucose  (cytosol)
   Genes: Rothia_mucilaginosa_NUM_Rm6536__.RAST.CDS.1249 or Rothia_mucilaginosa_NUM_Rm6536__.RAST.CDS.1248
Subsystem: Plant polysaccharide degradation

1. RE1944, EC 2.3.1.65
   ATP + Lipoate <=> lipoyl-AMP(1-) + Diphosphate  (cytosol)
   Genes: Rothia_mucilaginosa_NUM_Rm6536__.RAST.CDS.1594
Subsystem: Lipoate metabolism

1. Superoxide Dismutase, EC 1.15.1.1
   2 H+ + 2 superoxide => Hydrogen peroxide + O2  (cytosol)
   Genes: Rothia_mucilaginosa_NUM_Rm6536__.RAST.CDS.720
2. hydrogen peroxide reductase (thioredoxin), EC 1.11.1.7
   Hydrogen peroxide + Reduced thioredoxin => 2 H2O + Oxidized thioredoxin  (cytosol)
   Genes: Rothia_mucilaginosa_NUM_Rm6536__.RAST.CDS.757 or Rothia_mucilaginosa_NUM_Rm6536__.RAST.CDS.1121
Subsystem: ROS detoxification

1. dTDP-4-dehydrorhamnose reductase, reversible, EC 1.1.1.133
   dTDP-4-dehydro-6-deoxy-L-mannose(2-) + H+ + NADPH <=> dTDP-L-rhamnose + NADP+  (cytosol)
   Genes: Rothia_mucilaginosa_NUM_Rm6536__.RAST.CDS.376
Subsystem: Lipopolysaccharide biosynthesis

1. Peptide-methionine thioredoxin-disulfide S-oxidoreductase
   H2O + Peptide-L-methionine + Oxidized thioredoxin <=> Peptide-L-methionine (R)-S-oxide + Reduced thioredoxin  (cytosol)
   Genes: Rothia_mucilaginosa_NUM_Rm6536__.RAST.CDS.91
Subsystem: Others

1. Thioredoxin reductase (EC 1.8.1.9)
   H+ + NADPH + Oxidized thioredoxin <=> NADP+ + Reduced thioredoxin  (cytosol)
   Genes: Rothia_mucilaginosa_NUM_Rm6536__.RAST.CDS.756
Subsystem: Sulfur metabolism

1. Propanoate:CoA ligase (AMP-forming) irreversible
   ATP + H+ + Propionate => Propinol adenylate + Diphosphate  (cytosol)
   Genes: Rothia_mucilaginosa_NUM_Rm6536__.RAST.CDS.611
2. Propinol Adenylate:Coa Ligase (AMP-Forming) Ec:6.2.1.17 Ec:6.2.1.1
   Propinol adenylate + CoA <=> AMP + H+ + Propanoyl-CoA  (cytosol)
   Genes: Rothia_mucilaginosa_NUM_Rm6536__.RAST.CDS.611
Subsystem: Unassigned